1203465.3 (emmamglass/ProbioticsAndWomensHealth): Carotenoid biosynthesis
Organism: Bacteroides timonensis AP1
5 reactions and 1 gene.
The model file names no subsystems; reactions are grouped by the subsystem or pathway that their identifiers have in BiGG, VMH, KEGG or MetaCyc, so a group may be only a fragment of its pathway.
Gene identifiers with a prefix, such as mtw:CQW49_13335, appear to be sequence matches in KEGG and can belong to other species.

- 3,4-Dehydrorhodopin + S-Adenosyl-L-methionine <-> Anhydrorhodovibrin + S-Adenosyl-homocysteine + H+ in the cytosol. S-Adenosyl-L-Methionine:Demethylspheroidene O-Methyltransferase (EC 2.1.1.-, 2.1.1.210), encoded by mtw:CQW49_13335.
- Hydroxyspirilloxanthin + S-Adenosyl-L-methionine <-> Spirilloxanthin + S-Adenosyl-homocysteine + H+ in the cytosol. S-Adenosyl-L-Methionine:Demethylspheroidene O-Methyltransferase (EC 2.1.1.-, 2.1.1.210), encoded by mtw:CQW49_13335.
- Rhodopin + S-Adenosyl-L-methionine <-> 3,4-Dihydroanhydrorhodovibrin + S-Adenosyl-homocysteine + H+ in the cytosol. S-Adenosyl-L-Methionine:Demethylspheroidene O-Methyltransferase (EC 2.1.1.210), encoded by mtw:CQW49_13335.
- 3',4'-Dihydrorhodovibrin + S-Adenosyl-L-methionine <-> 3,4,3',4'-Tetrahydrospirilloxanthin + S-Adenosyl-homocysteine + H+ in the cytosol. S-Adenosyl-L-Methionine:Demethylspheroidene O-Methyltransferase (EC 2.1.1.210), encoded by mtw:CQW49_13335.
- Demethylspheroidene + S-Adenosyl-L-methionine <-> Spheroidene + S-Adenosyl-homocysteine + H+ in the cytosol. S-Adenosyl-L-Methionine:Demethylspheroidene O-Methyltransferase (EC 2.1.1.210), encoded by mtw:CQW49_13335.